Biotin Metabolism in Mycobacterium tuberculosis H37Rv
Subsystem of iNJ661v_SBML_xml (Fxe/biomodels), a genome-scale metabolic model of Mycobacterium tuberculosis H37Rv. It holds 8 reactions and 6 genes.

1. Pimeloyl-CoA synthesis (PMCOAS)
   4 Acetyl-CoA + H2O -> CO2 + 3 Coenzyme-A + H + Pimeloyl-CoA  (cytoplasm)

2. 8 amino 7 oxononanoate synthase (AOXSr), EC 2.3.1.47
   L-Alanine + H + Pimeloyl-CoA <-> 8-Amino-7-oxononanoate + CO2 + Coenzyme-A  (cytoplasm)
   Genes: (bioF1 [Rv1569] or bioF2 [Rv0032]) and bioF1 [Rv1569]

3. adenosylmethionine 8 amino 7 oxononanoate transaminase (AMAOTr), EC 2.6.1.62
   8-Amino-7-oxononanoate + S-Adenosyl-L-methionine <-> S-Adenosyl-4-methylthio-2-oxobutanoate + 7-8-Diaminononanoate  (cytoplasm)
   Genes: bioA [Rv1568]

4. S-Adenosyl-4-methylthio-2-oxobutanoate conversion (SAMREGEN)
   2 S-Adenosyl-4-methylthio-2-oxobutanoate + 2 Ammonium -> 2 S-Adenosyl-L-methionine + O2  (cytoplasm)

5. dethiobiotin synthase (DBTSr)
   ATP + CO2 + 7-8-Diaminononanoate <-> ADP + Dethiobiotin + 3 H + Phosphate  (cytoplasm)
   Genes: bioD [Rv1570]

6. biotin synthase ala L producing (BTS2)
   L-Cysteine + Dethiobiotin <-> L-Alanine + Biotin + 2 H  (cytoplasm)
   Genes: bioB [Rv1589]

7. biotin acetyl CoA carboxylase ligase (BACCL), EC 6.2.1.11, 6.3.4.10, 6.3.4.11
   ATP + Biotin + H -> Biotinyl-5-AMP + Diphosphate  (cytoplasm)
   Genes: birA [Rv3279c]

8. biotin synthase (BTS3r), EC 2.8.1.6
   Dethiobiotin + 2 Sulfur <-> Biotin + Hydrogen-sulfide  (cytoplasm)
   Genes: bioB [Rv1589]

Genes: bioA, bioF1, bioF2, birA, bioB, bioD